Tyrosine metabolism in Escherichia coli KTE29
Subsystem of AGORA2 Escherichia coli KTE29, a genome-scale metabolic model of Escherichia coli KTE29, version 2.01. It holds 20 reactions and 32 genes.

reaction | equation | compartment | EC | gene rule | PMID
34DHOXPEGOX: 3, 4-Dihydroxyphenylethyleneglycol:NAD+ Oxidoreductase | 3,4-Dihydroxymandelaldehyde + proton + Nicotinamide adenine dinucleotide - reduced <=> 3,4-Dihydroxyphenylethyleneglycol + Nicotinamide adenine dinucleotide | cytosol | 1.1.1.1 | WP_000855625.1 or WEQ_RS20895 or WEQ_RS04950 or WEQ_RS15465 or WP_001349988.1 or WEQ_RS01515 or WP_000737339.1 or WEQ_RS16485 | -
3HPHACOX: 3-Hydroxyphenylacetate,NADH:oxygen oxidoreductase (3-hydroxylating) | 3-Hydroxyphenylacetate + proton + Nicotinamide adenine dinucleotide - reduced + O2 => (3,4-dihydroxyphenyl)acetate + Water + Nicotinamide adenine dinucleotide | cytosol | 1.14.13.3 | WEQ_RS01255 | -
DHPDO: 3,4-dihydroxyphenylacetate 2,3-dioxygenase | (3,4-dihydroxyphenyl)acetate + O2 => 5-Carboxymethyl-2-hydroxymuconate semialdehyde + proton | cytosol | 1.13.11.15 | (WP_000516990.1 or WEQ_RS01225) or (WP_000516990.1 or WEQ_RS01225) | -
4C2HM6SADH: 4 carboxy 2 hydroxymuconate 6 semialdehyde dehydrogenase | 5-Carboxymethyl-2-hydroxymuconate semialdehyde + Water + Nicotinamide adenine dinucleotide => 5-Carboxymethyl-2-hydroxymuconate + 2 proton + Nicotinamide adenine dinucleotide - reduced | cytosol | 1.1.1.312 | WEQ_RS01220 or WP_001584152.1 | -
5CM2HMUDI: 5 carboxymethyl 2 hydroxymuconate delta isomerase | 5-Carboxymethyl-2-hydroxymuconate <=> 5-Carboxy-2-oxohept-3-enedioate | cytosol | 5.3.3.10 | WEQ_RS01230 | -
5C2O3EDDC: 5 carboxy 2 oxohept 3 enedioate decarboxylation | 5-Carboxy-2-oxohept-3-enedioate + proton => 2-Hydroxyhepta-2-4-dienedioate + Carbon dioxide | cytosol | 4.1.1.68 | WEQ_RS01215 | -
HHDDI: 2-hydroxyhepta-2,4-diene-1,7-dioate isomerase | 2-Hydroxyhepta-2-4-dienedioate <=> 2-Oxohept-3-ene-1,7-dioate | cytosol | 4.1.1.68 | WP_000679075.1 or WEQ_RS01215 | -
OHEDH: 2-oxo-hept-3-ene-1,7-dioate hydratase | 2-Oxohept-3-ene-1,7-dioate + Water => 2,4-Dihydroxyhept-2-enedioate | cytosol | 4.2.1.- | WP_000459750.1 or WEQ_RS01235 | -
DHEDAA: 2,4-dihydroxyhept-2-ene-1,7-dioic acid aldolase | 2,4-Dihydroxyhept-2-enedioate => Pyruvate + Succinic semialdehyde | cytosol | 4.1.2.52 | WEQ_RS01240 | -
L_AROND: Arogenate dehydrogenase (NAD+) | L-Arogenate + Nicotinamide adenine dinucleotide <=> Carbon dioxide + Nicotinamide adenine dinucleotide - reduced + L-tyrosine | cytosol | 1.3.1.43 | 1169348.3.2513_10_23.peg | -
2IMZS: 2-iminoacetate synthase | S-Adenosyl-L-methionine + Nicotinamide adenine dinucleotide phosphate - reduced + L-tyrosine <=> 5-Deoxyadenosine + proton + Iminoglycine + L-methionine + Nicotinamide adenine dinucleotide phosphate + p-Cresol | cytosol | - | 1169348.3.3933.peg | -
TYRTA: Tyrosine Transaminase | 2-Oxoglutarate + L-tyrosine <=> 3-(4-hydroxyphenyl)pyruvate + L-glutamate | cytosol | 2.6.1.1, 2.6.1.5, 2.6.1.57, 2.6.1.9 | 1169348.3.1916_20.peg or 1169348.3.4005_16.peg or 1169348.3.4280_21.peg or 1169348.3.824_21.peg | -
34HPPOR: 4-Hydroxyphenylpyruvate:Oxygen Oxidoreductase | 3-(4-hydroxyphenyl)pyruvate + O2 => Carbon dioxide + homogentisate | cytosol | 1.13.11.27 | WEQ_RS01810 or WEQ_RS01810 | -
34HPPORdc: 4-Hydroxyphenylpyruvate:oxygen oxidoreductase (decarboxylating) | 2 3-(4-hydroxyphenyl)pyruvate + O2 => 2 4-hydroxyphenylacetate + 2 Carbon dioxide | cytosol | - | WP_000815352.1 | -
4HP34DHPD: 4-hydroxyphenylacetate,nadh[c]:oxygen oxidoreductase (3-hydroxylating) | 4-hydroxyphenylacetate + proton + Nicotinamide adenine dinucleotide - reduced + O2 => (3,4-dihydroxyphenyl)acetate + Water + Nicotinamide adenine dinucleotide | cytosol | 1.14.13.3 | WEQ_RS01255 | -
MPTI: 3-Maleylpyruvate cis-trans-isomerase | Maleylpyruvate <=> 3-Fumarylpyruvate | cytosol | - | WP_000969368.1 or WP_000861334.1 | -
PPND: prephenate dehydrogenase | Nicotinamide adenine dinucleotide + Prephenate => 3-(4-hydroxyphenyl)pyruvate + Carbon dioxide + Nicotinamide adenine dinucleotide - reduced | cytosol | 1.3.1.12 | 1169348.3.2513_10_23.peg | -
PPND2: PrephenateNADP+ oxidoreductase(decarboxylating) | Nicotinamide adenine dinucleotide phosphate + Prephenate => 3-(4-hydroxyphenyl)pyruvate + Carbon dioxide + Nicotinamide adenine dinucleotide phosphate - reduced | cytosol | 1.3.1.13 | WEQ_RS09815 | -
PTPT: ATP:[protein]-L-tyrosine O-phosphotransferase (receptor-type) | ATP + proton + Protein tyrosine <=> Protein Tyrosine Phosphate + ADP | cytosol | - | WP_071589049.1 | -
TYROXDAc: Tyramine:Oxygen Oxidoreductase (Deaminating) (Flavin-Containing) (Cytosol) | Water + O2 + Tyramine => (4-hydroxyphenyl)acetaldehyde + Hydrogen peroxide + Ammonium | cytosol | 1.4.3.21, 1.4.3.4, 1.4.9.2, 1.4.99.4 | WEQ_RS15900 | -

Genes: 1169348.3.3933.peg, WP_000855625.1, WEQ_RS20895, WEQ_RS04950, WEQ_RS15465, WP_001349988.1, WEQ_RS01515, WP_000737339.1, WEQ_RS16485, WEQ_RS01810, WP_000815352.1, WEQ_RS01255, WEQ_RS01220, WP_001584152.1, WEQ_RS01215, WEQ_RS01230, WEQ_RS01240, WP_000516990.1, WEQ_RS01225, WP_000679075.1, 1169348.3.2513_10_23.peg, WP_000969368.1, WP_000861334.1, WP_000459750.1, WEQ_RS01235, WEQ_RS09815, WP_071589049.1, WEQ_RS15900, 1169348.3.1916_20.peg, 1169348.3.4005_16.peg, 1169348.3.4280_21.peg, 1169348.3.824_21.peg